Transport [c, mm] in Saccharomyces cerevisiae S288C
Subsystem of Model Exported from COBRA Toolbox (hongzhonglu/yeast_GEM_multi_omics_analysis), a genome-scale metabolic model of Saccharomyces cerevisiae S288C. It holds 14 reactions.

1. H2O transport, cytoplasm-mitochondrial membrane (r_3668)
   H2O (s_0803) <=> H2O (s_3226)  (cytoplasm)

2. carbon dioxide transport, cytoplasm-mitochondrial membrane (r_3669)
   CO2 (s_0456) <=> CO2 (s_3129)  (cytoplasm)

3. palmitoleoyl-CoA transport, cytoplasm-mitochondrial membrane (r_3670)
   palmitoleoyl-CoA(4-) (s_2877) <=> palmitoleoyl-CoA(4-) (s_3320)  (cytoplasm)

4. oleoyl-CoA transport, cytoplasm-mitochondrial membrane (r_3671)
   oleoyl-CoA (s_1262) <=> oleoyl-CoA (s_3322)  (cytoplasm)

5. diglyceride (1-16:0, 2-16:1) transport, mitochondrial membrane-cytoplasm (r_3672)
   diglyceride (1-16:0, 2-16:1) (s_3521) <=> diglyceride (1-16:0, 2-16:1) (s_3497)  (cytoplasm)

6. diglyceride (1-16:1, 2-16:1) transport, mitochondrial membrane-cytoplasm (r_3673)
   diglyceride (1-16:1, 2-16:1) (s_3522) <=> diglyceride (1-16:1, 2-16:1) (s_3500)  (cytoplasm)

7. diglyceride (1-18:0, 2-16:1) transport, mitochondrial membrane-cytoplasm (r_3674)
   diglyceride (1-18:0, 2-16:1) (s_3523) <=> diglyceride (1-18:0, 2-16:1) (s_3502)  (cytoplasm)

8. diglyceride (1-18:1, 2-16:1) transport, mitochondrial membrane-cytoplasm (r_3675)
   diglyceride (1-18:1, 2-16:1) (s_3524) <=> diglyceride (1-18:1, 2-16:1) (s_3504)  (cytoplasm)

9. diglyceride (1-16:0, 2-18:1) transport, mitochondrial membrane-cytoplasm (r_3676)
   diglyceride (1-16:0, 2-18:1) (s_3525) <=> diglyceride (1-16:0, 2-18:1) (s_3506)  (cytoplasm)

10. diglyceride (1-16:1, 2-18:1) transport, mitochondrial membrane-cytoplasm (r_3677)
   diglyceride (1-16:1, 2-18:1) (s_3526) <=> diglyceride (1-16:1, 2-18:1) (s_3508)  (cytoplasm)

11. palmitate transport, mitochondrial membrane-cytoplasm (r_3678)
   palmitate (s_3271) <=> palmitate (s_1286)  (cytoplasm)

12. stearate transport, mitochondrial membrane-cytoplasm (r_3679)
   stearate (s_3277) <=> stearate (s_1449)  (cytoplasm)

13. phosphatidylglycerol transport (r_4060)
   phosphatidylglycerol backbone (s_3736) => phosphatidylglycerol backbone (s_3737)  (cytoplasm)
   Note: pseudo-reaction part of the SLIMEr formalism (PR #112); units in mg/gDWh

14. cardiolipin transport (r_4061)
   cardiolipin backbone (s_3738) => cardiolipin backbone (s_3739)  (cytoplasm)
   Note: pseudo-reaction part of the SLIMEr formalism (PR #112); units in mg/gDWh